One subsystem of P3_F8 (Mvgnu/glyclact), a genome-scale metabolic model of an organism or community that the file does not name: 8 reactions and 2 genes.
The model file names no subsystems; reactions are grouped by the subsystem or pathway that their identifiers have in BiGG, VMH, KEGG or MetaCyc, so a group may be only a fragment of its pathway.

1. 2 Methylprop 2 enoyl CoA  2 Methylbut 2 enoyl CoA, EC 4.2.1.17
   Trans-2-Methylbut-2-enoyl-CoA + H2O => (S)-3-Hydroxy-2-methylbutyryl-CoA  (cytosol)

2. 3 hydroxyacyl CoA dehydrogenase  2 Methylacetoacetyl CoA, EC 1.1.1.178, 1.1.1.35
   (S)-3-Hydroxy-2-methylbutyryl-CoA + NAD+ <=> 2-Methyl-3-acetoacetyl-CoA + H+ + NADH  (cytosol)
   Genes: PALJNNCD_04366

3. 2-Methylacetyl-CoA thiolase, EC 2.3.1.16, 2.3.1.9
   2-Methyl-3-acetoacetyl-CoA + CoA => Acetyl-CoA + Propanoyl-CoA  (cytosol)

4. R02661
   FAD + Isobutyryl-CoA <=> 2-Methylprop-2-enoyl-CoA + FADH2  (cytosol)

5. 3-hydroxyacyl-CoA dehydratase (3-hydroxyisobutyryl-CoA) (mitochondria), EC 4.2.1.17
   2-Methylprop-2-enoyl-CoA + H2O => (S)-3-Hydroxyisobutyryl-CoA  (cytosol)

6. MCTC_1
   3-Methylbut-2-enoyl-CoA + ATP + Bicarbonate => 3-Methylglutaconyl-CoA + ADP + Phosphate + H+  (cytosol)
   Genes: PALJNNCD_02783

7. Methylglutaconyl-CoA hydratase, EC 4.2.1.18
   3-Methylglutaconyl-CoA + H2O <=> Hydroxymethylglutaryl CoA  (cytosol)

8. 2-oxoisovalerate dehydrogenase (acylating; 3-methyl-2-oxopentanoate), EC 1.2.1.25
   (S)-3-Methyl-2-oxopentanoate + CoA + NAD+ => 2-Methylbutanoyl-CoA + CO2 + NADH  (cytosol)

Subsystem: Valine, leucine and isoleucine degradation